Isoquinoline alkaloid biosynthesis in Cutibacterium acnes HL110PA1
Subsystem of AGORA2 Cutibacterium acnes HL110PA1, a genome-scale metabolic model of Cutibacterium acnes HL110PA1, version 2.01. It holds 3 reactions and 4 genes.

- 1,2-Dehydroreticulinium + Nicotinamide adenine dinucleotide phosphate - reduced <-> Nicotinamide adenine dinucleotide phosphate + (R)-Reticuline in the cytosol. (R)-reticuline:NADP+ oxidoreductase, encoded by WP_002516174.1 or WP_002525041.1.
- S-Adenosyl-L-methionine + Phospholipid olefinic fatty acid <-> S-Adenosyl-L-homocysteine + proton + Phospholipid methylene fatty acid in the cytosol. S-Adenosyl-L-methionine:unsaturated-phospholipid methyltransferase, encoded by HMPREF9575_RS08465.
- S-Adenosyl-L-methionine + Myricetin <-> S-Adenosyl-L-homocysteine + proton + 3-O-Methylmyricetin in the cytosol. S-adenosyl-L-methionine:myricetin O-methyltransferase, encoded by WP_002518019.1.